One subsystem of Staphylococcus aureus subsp. aureus COL (ModelSEED/ProjectNotebooks), a genome-scale metabolic model of Staphylococcus aureus subsp. aureus COL: 6 reactions and 4 genes.
The model file names no subsystems; reactions are grouped by the subsystem or pathway that their identifiers have in BiGG, VMH, KEGG or MetaCyc, so a group may be only a fragment of its pathway.

1. Propanoate:CoA ligase (AMP-forming), EC 6.2.1.1, 6.2.1.17
   PPi + Propinol adenylate -> Propionate + H+ + ATP  (cytosol)
   Genes: peg_449

2. ATP:acetate phosphotransferase, EC 2.7.2.1, 2.7.2.15
   Propionate + H+ + ATP <-> Propionyl phosphate + ADP  (cytosol)
   Genes: peg_427

3. acetyl-CoA:phosphate acetyltransferase, EC 2.3.1.-, 2.3.1.222, 2.3.1.8
   Propionyl-CoA + H+ + Phosphate <-> Propionyl phosphate + CoA  (cytosol)
   Genes: peg_127

4. Propanoate:CoA ligase (ADP-forming), EC 6.2.1.13
   Propionate + CoA + ATP <-> Propionyl-CoA + ADP + Phosphate  (cytosol)
   Genes: peg_449

5. Acetyl-CoA:formate C-acetyltransferase, EC 2.3.1.-, 2.3.1.54
   CoA + 2-Oxobutyrate <-> Formate + Propionyl-CoA  (cytosol)
   Genes: peg_670

6. Propinol adenylate:CoA ligase (AMP-forming), EC 6.2.1.1, 6.2.1.17
   CoA + Propinol adenylate -> Propionyl-CoA + AMP  (cytosol)
   Genes: peg_449

Subsystem: Propanoate metabolism